One subsystem of I48 (AGStecher/OMM12-Resource), a genome-scale metabolic model of Bacteroides caecimuris: 7 reactions.

1. glycerol-3-phosphate dehydrogenase (menaquinone 7), EC 1.1.5.3
   Glycerol-3-phosphate + Menaquinone 7 -> Glycerone-phosphate + mql7  (cytosol)

2. sn-glycerol 3-phosphate:ubiquinone-8 oxidoreductase, EC 1.1.5.3
   Glycerol-3-phosphate + Ubiquinone-8 -> Glycerone-phosphate + Ubiquinol-8  (cytosol)

3. glycerol-3-phosphate dehydrogenase (menaquinone-8), EC 1.1.5.3
   Glycerol-3-phosphate + Menaquinone 8 -> Glycerone-phosphate + Menaquinol 8  (cytosol)

4. anaerobic glycerol-3-phosphate dehydrogenase, EC 1.1.5.3
   Glycerol-3-phosphate + 2-Demethylmenaquinone 8 -> Glycerone-phosphate + 2-Demethylmenaquinol 8  (cytosol)

5. glycerol-3-phosphate dehydrogenase (methylmenaquinone 7), EC 1.1.5.3
   Glycerol-3-phosphate + methylmenaquinone 7 -> Glycerone-phosphate + methymenaquinol 7  (cytosol)

6. sn-glycerol 3-phosphate:ubiquinone oxidoreductase, EC 1.1.5.3
   Glycerol-3-phosphate + Q -> Glycerone-phosphate + QH2  (cytosol)

7. sn-glycerol 3-phosphate:quinone oxidoreductase, EC 1.1.5.3
   Glycerol-3-phosphate + Chinone -> Glycerone-phosphate + Quinol  (cytosol)

Subsystem: glycerol-3-phosphate to cytochrome bo oxidase electron transfer